SRR9206456.asm1 (Gibbons-Lab/2021_microbiome_course_data): Cofactor and Prosthetic Group Metabolism
Organism: an organism or community that the file does not name
15 reactions and 19 genes.
The model file names no subsystems; reactions are grouped by the subsystem or pathway that their identifiers have in BiGG, VMH, KEGG or MetaCyc, so a group may be only a fragment of its pathway.

1. GTP cyclohydrolase II
   GTP + 3 H2O => 2 5 Diamino 6 hydroxy 4 5 phosphoribosylamino pyrimidine + Formate + 2 H+ + Diphosphate  (cytosol)
   Genes: k141_84_145

2. ATP:GTP 3'-diphosphotransferase, EC 2.7.6.5
   ATP + GTP => AMP + Guanosine 3'-diphosphate 5'-triphosphate + H+  (cytosol)
   Genes: k141_35_28

3. Nicotinamide ribonucleotide phosphohydrolase
   H2O + NMN => Phosphate + N Ribosylnicotinamide  (cytosol)
   Genes: k141_61_30

4. Purine-nucleoside phosphorylase
   Phosphate + N Ribosylnicotinamide <=> Nicotinamide + Alpha-D-Ribose 1-phosphate + H+  (cytosol)
   Genes: k141_84_23

5. Nucleotide phosphatase
   Nicotinate D-ribonucleoside + Phosphate <=> Nicotinate + Alpha-D-Ribose 1-phosphate + H+  (cytosol)
   Genes: k141_84_23

6. Pantothenate synthase
   Beta-Alanine + ATP + (R)-Pantoate => AMP + (R)-Pantothenate + Diphosphate + H+  (cytosol)
   Genes: k141_40_13

7. Phosphopantothenate-cysteine ligase
   D-4'-Phosphopantothenate + CTP + L-Cysteine => N-((R)-4-Phosphopantothenoyl)-L-cysteine + CMP + Diphosphate + H+  (cytosol)
   Genes: k141_71_20

8. Riboflavin synthase
   4-(1-D-Ribitylamino)-5-aminouracil + 3,4-dihydroxy-2-butanone 4-phosphate => 6,7-Dimethyl-8-(1-D-ribityl)lumazine + 2 H2O + Phosphate  (cytosol)
   Genes: k141_49_24

9. Staphyloferrin A Mediated Iron Acquisition
   Fe2+ + Staphyloferrin A <=> Iron bound extracellular staphyloferrin A  (extracellular space)
   Genes: k141_61_20

10. Staphyloferrin B Mediated Iron Acquisition
   Fe2+ + Staphyloferrin B <=> Iron bound extracellular staphyloferrin B  (extracellular space)
   Genes: k141_61_20

11. Superoxide dismutase
   2 Superoxide anion + 2 H+ => Hydrogen peroxide + O2  (cytosol)
   Genes: k141_83_7

12. Hydrogen peroxide reductase (thioredoxin), EC 1.11.1.15, 1.11.1.16
   Hydrogen peroxide + Reduced thioredoxin => 2 H2O + Oxidized thioredoxin  (cytosol)
   Genes: k141_49_191 or k141_84_153 or k141_84_36 or (k141_35_25 and k141_84_36) or (k141_45_45 and k141_49_191) or (k141_49_191 and k141_84_36) or (k141_84_153 and k141_84_36) or (k141_49_191 and k141_49_192 and k141_84_36)

13. Glycine-cleavage complex
   GcvH N6-(lipoyl)lysine + Glycine + H+ => CO2 + S-Aminomethyldihydrolipoylprotein (gcvH)  (cytosol)
   Genes: k141_42_15 and k141_71_30

14. Glycine cleavage complex
   S-Aminomethyldihydrolipoylprotein (gcvH) + 5,6,7,8-Tetrahydrofolate => Dihydrolipolprotein (gcvH) + 5,10-Methylenetetrahydrofolate + Ammonium  (cytosol)
   Genes: k141_3_71 and k141_71_30

15. Glycine-cleavage complex
   Dihydrolipolprotein (gcvH) + NAD+ <=> GcvH N6-(lipoyl)lysine + H+ + NADH  (cytosol)
   Genes: k141_35_4 and k141_71_30

Genes: k141_42_15, k141_71_30, k141_3_71, k141_35_4, k141_84_145, k141_35_28, k141_61_30, k141_84_23, k141_40_13, k141_71_20, k141_49_24, k141_61_20, k141_83_7, k141_49_191, k141_84_153, k141_84_36, k141_35_25, k141_45_45, k141_49_192